Path2Models BMID000000141819: Selenocompound metabolism
Organism: Clostridium botulinum (strain Kyoto / Type A2)
9 reactions and 15 genes.
The model assigns no subsystems; reactions are grouped by the KEGG pathway of their KEGG reaction, so a group may be only a fragment of its pathway. Arrows are two-way because the pipeline did not curate directions.

reaction | equation | compartment | EC | gene rule | PMID
MNXR15372_i: Hydrogen selenide:NADP+ oxidoreductase | 2 H(+) + 3 H2O + 3 NADP(+) + hydrogen selenide <=> 5 H(+) + selenous acid + 3 NADPH | intracellular | 1.8.1.2, 1.8.1.9 | CLM_1412 or CLM_1418 or CLM_3900 | -
MNXR57135_i: selenite:reduced acceptor oxidoreductase | selenic acid + AH2 <=> selenous acid + H2O + an oxidized electron acceptor | intracellular | 1.97.1.9 | CLM_3280 | -
MNXR4805_i: ATP:selenide, water phosphotransferase | H2O + ATP + hydrogen selenide <=> H(+) + selenophosphate + AMP + phosphate | intracellular | 2.7.9.3 | CLM_3372 or MetaCyc_GCO3_3272_MONOMER | -
MNXR55909_i: selenophosphate:L-seryl-tRNASec selenium transferase | H(+) + phosphate + L-selenocysteinyl-tRNA(Sec) <=> selenophosphate + L-seryl-tRNA(Sec) | intracellular | 2.9.1.1 | CLM_3371 or MetaCyc_GCO3_3271_MONOMER | -
MNXR59707_i: Selenomethionine methanethiol-lyase (deaminating) | NH4(+) + 2-oxobutanoate + methylselenol <=> L-selenomethionine + H2O | intracellular | 4.4.1.1, 4.4.1.11 | CLM_0033 | -
MNXR59708_i: Selenomethionine:tRNAMet ligase (AMP-forming) | diphosphate(3-) + AMP + Sem-tRNA(Met) <=> L-selenomethionine + ATP + tRNA(Met) | intracellular | 6.1.1.10 | CLM_0119 | -
MNXR61122_i: 5-methyltetrahydropteroyltri-L-glutamate:L-selenohomocysteine Se-methyltransferase | 5 H(+) + L-selenomethionine + tetrahydropteroyltri-L-glutamate(4-) <=> 5 H(+) + selenohomocysteine + 5-methyltetrahydropteroyltri-L-glutamate(4-) | intracellular | 2.1.1.13, 2.1.1.14 | CLM_1865 | -
MNXR15847_i: Selenocystathionine L-homocysteine-lyase (deaminating) | 2 H(+) + NH4(+) + pyruvate + selenohomocysteine <=> 2 H(+) + L-selenocystathionine + H2O | intracellular | 4.4.1.8 | CLM_0868 or CLM_1576 or CLM_2181 or MetaCyc_GCO3_838_MONOMER | -
MNXR61128_i: methaneselenol:NADP+ oxidoreductase | 2 H2O + 2 NADP(+) + methylselenol <=> 2 H(+) + Methylselenic acid + 2 NADPH | intracellular | 1.8.1.9 | CLM_1412 or CLM_1418 or CLM_3900 | -

Genes: CLM_1412, CLM_1418, CLM_3900, CLM_3372, MetaCyc_GCO3_3272_MONOMER, CLM_0033, CLM_0119, CLM_3280, CLM_3371, MetaCyc_GCO3_3271_MONOMER, CLM_0868, CLM_1576, CLM_2181, MetaCyc_GCO3_838_MONOMER, CLM_1865